Reactions with no subsystem in Halogeometricum borinquense (strain ATCC 700274 / DSM 11551 / JCM 10706 / PR3) (part 1 of 4)
Subsystem of Path2Models BMID000000141897, a genome-scale metabolic model of Halogeometricum borinquense (strain ATCC 700274 / DSM 11551 / JCM 10706 / PR3). It holds 489 reactions and 441 genes.

1. methanol:hydrogen-peroxide oxidoreductase (MNXR4427_i), EC 1.11.1.21, 1.11.1.6, 1.11.1.7
   2 H2O + formaldehyde ⇌ methanol + hydrogen peroxide  (intracellular)
   Genes: katG [Hbor_03690]

2. citrate hydroxymutase (MNXR30608_i), EC 4.2.1.3
   isocitrate(3-) ⇌ citrate  (intracellular)
   Genes: HBOR_RS02650 [Hbor_05490] or HBOR_RS15490 [Hbor_32160]

3. citrate oxaloacetate-lyase (forming acetate from the pro-S carboxymethyl group of citrate) (MNXR1171_i), EC 4.1.3.6
   citrate ⇌ acetate + oxaloacetate  (intracellular)
   Genes: HBOR_RS08610 [Hbor_17870] or citZ [Hbor_27300] or HBOR_RS16475 [Hbor_34280] or MetaCyc_GCNS_3052_MONOMER or MetaCyc_GCNS_1786_MONOMER

4. O3-acetyl-L-serine:thiosulfate 2-amino-2-carboxyethyltransferase (reducing, L-cysteine-forming) (MNXR15807_i), EC 2.5.1.47, 2.5.1.49, 4.2.99.8
   H(+) + thioredoxin + trioxidosulfanidosulfate(1-) + O-acetyl-L-serine zwitterion ⇌ thioredoxin disulfide + acetate + L-cysteine zwitterion + HSO(3)(-)  (intracellular)
   Genes: HBOR_RS07545 [Hbor_15620] or HBOR_RS08680 [Hbor_18020] or HBOR_RS01165 [Hbor_02440] or HBOR_RS01180 [Hbor_02470]

5. MNXR20229_i, EC 2.8.3.10
   citrate + a [citrate-lyase] (acetyl form) ⇌ a [citrate-lyase] (citryl form) + acetate  (intracellular)
   Genes: MetaCyc_GCNS_3052_MONOMER or MetaCyc_GCNS_1786_MONOMER

6. MNXR20228_i, EC 4.1.3.34
   oxaloacetate + a [citrate-lyase] (acetyl form) ⇌ a [citrate-lyase] (citryl form)  (intracellular)
   Genes: MetaCyc_GCNS_3052_MONOMER or MetaCyc_GCNS_1786_MONOMER

7. MNXR62394_i, EC 1.2.5.1
   H2O + pyruvate + L-glutamine residue ⇌ CO(2) + an ubiquinol + acetate  (intracellular)
   Genes: MetaCyc_GCNS_3223_MONOMER or MetaCyc_GCNS_646_MONOMER or MetaCyc_GCNS_2662_MONOMER

8. MNXR63900_i, EC 1.1.5.3
   L-glutamine residue + sn-glycerol 3-phosphate(2-) ⇌ an ubiquinol + glycerone phosphate  (intracellular)
   Genes: MetaCyc_GCNS_1683_MONOMER

9. MNXR63940_i, EC 1.7.99.4
   nitrite + H2O + L-glutamine residue ⇌ an ubiquinol + nitrate  (intracellular)
   Genes: MetaCyc_GCNS_3503_MONOMER or MetaCyc_GCNS_3504_MONOMER

10. MNXR63948_i, EC 1.3.5.2, 1.3.99.11
   (S)-dihydroorotate + L-glutamine residue ⇌ an ubiquinol + orotate  (intracellular)
   Genes: MetaCyc_GCNS_314_MONOMER

11. MNXR61961_i, EC 1.1.5.2
   beta-D-glucose + L-glutamine residue ⇌ an ubiquinol + D-glucono-1,5-lactone  (intracellular)
   Genes: MetaCyc_GCNS_3858_MONOMER or MetaCyc_GCNS_2185_MONOMER

12. MNXR64189_i, EC 1.3.5.1
   succinate(2-) + L-glutamine residue ⇌ an ubiquinol + fumarate(2-)  (intracellular)
   Genes: MetaCyc_GCNS_1286_MONOMER or MetaCyc_GCNS_1287_MONOMER or MetaCyc_GCNS_1288_MONOMER or MetaCyc_GCNS_1289_MONOMER

13. MNXR62045_i, EC 1.6.5.3
   5 H(+) + NADH(2-) + L-glutamine residue ⇌ 4 H(+) + an ubiquinol + NAD(+)  (intracellular)
   Genes: MetaCyc_GCNS_2142_MONOMER or MetaCyc_GCNS_2146_MONOMER or MetaCyc_GCNS_2966_MONOMER or MetaCyc_GCNS_1771_MONOMER or MetaCyc_GCNS_2136_MONOMER or MetaCyc_GCNS_2137_MONOMER or MetaCyc_GCNS_2138_MONOMER or MetaCyc_GCNS_2139_MONOMER or MetaCyc_GCNS_2141_MONOMER or MetaCyc_GCNS_2143_MONOMER or MetaCyc_GCNS_2144_MONOMER or MetaCyc_GCNS_2145_MONOMER or MetaCyc_GCNS_2603_MONOMER or MetaCyc_GCNS_2656_MONOMER

14. MNXR63912_i, EC 1.6.5.3, 1.6.5.9
   H(+) + NADH(2-) + L-glutamine residue ⇌ an ubiquinol + NAD(+)  (intracellular)
   Genes: MetaCyc_GCNS_2146_MONOMER or MetaCyc_GCNS_2966_MONOMER

15. 2-Propyn-1-al:NAD+ oxidoreductase (MNXR15207_i), EC 1.2.1.3
   H2O + prop-2-ynal + NAD(+) ⇌ 2 H(+) + NADH(2-) + propynoate  (intracellular)
   Genes: HBOR_RS09905 [Hbor_20540] or HBOR_RS18380 [Hbor_36330] or HBOR_RS17430 [Hbor_38310]

16. pyruvate:NAD+ 2-oxidoreductase (CoA-acetylating) (MNXR4132_i), EC 1.2.1.-, 1.2.1.51, 1.2.4.1, 1.8.1.4, 2.3.1.12
   CoA + pyruvate + NAD(+) ⇌ NADH(2-) + CO(2) + acetyl-CoA(4-)  (intracellular)
   Genes: lpdA [Hbor_02940] or HBOR_RS01430 [Hbor_02950] or HBOR_RS01435 [Hbor_02960] or pdhA [Hbor_02970] or HBOR_RS03120 [Hbor_06460] or HBOR_RS12860 [Hbor_26630] or HBOR_RS15530 [Hbor_32240] or HBOR_RS16945 [Hbor_35250] or pdhA [Hbor_35260] or MetaCyc_GCNS_3525_MONOMER or MetaCyc_GCNS_3223_MONOMER or MetaCyc_GCNS_297_MONOMER or MetaCyc_GCNS_646_MONOMER or MetaCyc_GCNS_2662_MONOMER

17. Acetyl-CoA:carbon-dioxide ligase (ADP-forming) (MNXR48676_i), EC 6.4.1.2
   acetyl-CoA(4-) + Carboxybiotin-carboxyl-carrier protein ⇌ malonyl-CoA(5-) + Holo-[carboxylase]  (intracellular)
   Genes: pccA [Hbor_11200]

18. biotin-carboxyl-carrier-protein:carbon-dioxide ligase (ADP-forming) (MNXR48675_i), EC 6.3.4.14
   ATP + bicarbonate + Holo-[carboxylase] ⇌ Carboxybiotin-carboxyl-carrier protein + ADP + phosphate  (intracellular)
   Genes: pccA [Hbor_11200]

19. MNXR61852_i, EC 6.4.1.2
   H(+) + ADP + phosphate + malonyl-CoA ⇌ acetyl-CoA(4-) + ATP + bicarbonate  (intracellular)
   Genes: MetaCyc_GCNS_1791_MONOMER

20. MNXR62080_i, EC 6.4.1.3
   H(+) + ADP + phosphate + (S)-methylmalonyl-CoA ⇌ ATP + bicarbonate + propanoyl-CoA  (intracellular)
   Genes: MetaCyc_GCNS_3002_MONOMER or MetaCyc_GCNS_1104_MONOMER

21. MNXR6776_i, EC 4.1.1.31
   oxaloacetate + phosphate ⇌ bicarbonate + phosphoenolpyruvate  (intracellular)
   Genes: MetaCyc_GCNS_953_MONOMER

22. R07641 (MNXR1067_i), EC 6.3.4.16, 6.3.5.5
   2 H(+) + carbamoyl phosphate(2-) + 2 ADP + phosphate ⇌ NH4(+) + 2 ATP + bicarbonate  (intracellular)
   Genes: MetaCyc_GCNS_788_MONOMER or MetaCyc_GCNS_905_MONOMER

23. MNXR37090_i, EC 6.3.1.14
   ADP + phosphate + diphthamide in eEF-2 ⇌ diphthine in eEF-2 + NH4(+) + ATP  (intracellular)

24. MNXR21425_i, EC 2.1.1.98
   H(+) + diphthine in eEF-2 + S-adenosyl-L-homocysteine ⇌ S-adenosyl-L-methionine + 2-[3-carboxy-3-(dimethylammonio)propyl]-L-histidine in eEF-2  (intracellular)
   Genes: MetaCyc_GCNS_2307_MONOMER

25. MNXR21426_i, EC 2.1.1.98
   H(+) + S-adenosyl-L-homocysteine + 2-[3-carboxy-3-(dimethylammonio)propyl]-L-histidine in eEF-2 ⇌ S-adenosyl-L-methionine + 2-[3-carboxy-3-(methylammonio)propyl]-L-histidine in eEF-2  (intracellular)
   Genes: MetaCyc_GCNS_2307_MONOMER

26. MNXR37393_i, EC 2.1.1.98
   H(+) + S-adenosyl-L-homocysteine + 2-[3-carboxy-3-(methylammonio)propyl]-L-histidine in eEF-2 ⇌ S-adenosyl-L-methionine + 2-(3-carboxy-3-aminopropyl)-L-histidine in eEF-2  (intracellular)
   Genes: MetaCyc_GCNS_2307_MONOMER

27. MNXR49457_i
   H(+) + 5'-S-methyl-5'-thioadenosine + 2-(3-carboxy-3-aminopropyl)-L-histidine in eEF-2 ⇌ S-adenosyl-L-methionine + an L-histidine in eEF-2  (intracellular)

28. MNXR62590_i
   H(+) + N2-dimethylguanine10 in tRNA + S-adenosyl-L-homocysteine ⇌ S-adenosyl-L-methionine + an N2-methylguanine10 in tRNA  (intracellular)
   Genes: MetaCyc_GCNS_2953_MONOMER

29. MNXR57538_i, EC 2.1.1.214
   H(+) + S-adenosyl-L-homocysteine + an N2-methylguanine10 in tRNA ⇌ S-adenosyl-L-methionine + a guanine10 in tRNA  (intracellular)

30. MNXR57535_i, EC 2.1.1.213
   2 H(+) + N2-dimethylguanine10 in tRNA + 2 S-adenosyl-L-homocysteine ⇌ 2 S-adenosyl-L-methionine + a guanine10 in tRNA  (intracellular)
   Genes: MetaCyc_GCNS_2953_MONOMER

31. MNXR64212_i, EC 2.1.1.35
   H(+) + S-adenosyl-L-homocysteine + a tRNA containing 5-methyluridine54 ⇌ S-adenosyl-L-methionine + a tRNA uridine54  (intracellular)
   Genes: MetaCyc_GCNS_2874_MONOMER

32. MNXR37817_i, EC 2.1.1.133
   S-adenosyl-L-homocysteine + cobalt-precorrin-5A ⇌ S-adenosyl-L-methionine + cobalt-precorrin-4  (intracellular)
   Genes: MetaCyc_GCNS_349_MONOMER

33. MNXR37816_i, EC 2.1.1.131
   H(+) + S-adenosyl-L-methionine + cobalt-precorrin-3 ⇌ S-adenosyl-L-homocysteine + cobalt-precorrin-4  (intracellular)
   Genes: MetaCyc_GCNS_346_MONOMER or MetaCyc_GCNS_347_MONOMER

34. MNXR63742_i
   H(+) + S-adenosyl-L-homocysteine + tacrolimus (anhydrous) ⇌ 31-O-desmethylFK-506 + S-adenosyl-L-methionine  (intracellular)
   Genes: MetaCyc_GCNS_3796_MONOMER or MetaCyc_GCNS_1708_MONOMER

35. MNXR36765_i, EC 2.1.1.131
   2 H(+) + precorrin-4(8-) + S-adenosyl-L-homocysteine ⇌ S-adenosyl-L-methionine + precorrin-3B  (intracellular)
   Genes: MetaCyc_GCNS_346_MONOMER or MetaCyc_GCNS_347_MONOMER

36. MNXR37261_i, EC 1.14.13.83
   H2O + NAD(+) + precorrin-3B ⇌ H(+) + NADH(2-) + precorrin-3A(7-) + dioxygen  (intracellular)

37. 2-Oxoglutarate dehydrogenase complex (MNXR595_i), EC 1.2.1.52, 1.2.4.2, 1.8.1.4, 2.3.1.61
   CoA + 2-oxoglutarate + NAD(+) ⇌ NADH(2-) + CO(2) + succinyl-CoA(5-)  (intracellular)
   Genes: lpdA [Hbor_02940] or HBOR_RS09250 [Hbor_19200] or HBOR_RS09255 [Hbor_19210] or HBOR_RS11265 [Hbor_23330] or HBOR_RS11270 [Hbor_23340] or HBOR_RS12860 [Hbor_26630] or HBOR_RS15530 [Hbor_32240]

38. 2-oxoglutarate:[dihydrolipoyllysine-residue succinyltransferase]-lipoyllysine 2-oxidoreductase (decarboxylating, acceptor-succinylating) (MNXR48458_i), EC 1.2.4.2
   2 H(+) + 2-oxoglutarate + Enzyme N6-(lipoyl)lysine ⇌ CO(2) + [Dihydrolipoyllysine-residue succinyltransferase] S-succinyldihydrolipoyllysine  (intracellular)
   Genes: lpdA [Hbor_02940] or HBOR_RS09250 [Hbor_19200] or HBOR_RS09255 [Hbor_19210] or HBOR_RS11265 [Hbor_23330] or HBOR_RS11270 [Hbor_23340] or HBOR_RS12860 [Hbor_26630] or HBOR_RS15530 [Hbor_32240]

39. R09094 (MNXR55423_i)
   H(+) + formate ⇌ CO(2) + H2  (intracellular)
   Genes: fdhF [Hbor_32670] or MetaCyc_GCNS_2656_MONOMER

40. RXN-13158.c (MNXR5662_i), EC 1.1.1.85
   NAD(+) + (2R,3S)-3-isopropylmalate(2-) ⇌ NADH(2-) + CO(2) + 4-methyl-2-oxopentanoate  (intracellular)
   Genes: leuB [Hbor_17360] or MetaCyc_GCNS_1735_MONOMER

41. MNXR64061_i, EC 6.4.1.3
   H(+) + 2-carboxyl-cerotoyl-CoA ⇌ hexacosanoyl-CoA + CO(2)  (intracellular)
   Genes: MetaCyc_GCNS_3002_MONOMER or MetaCyc_GCNS_1104_MONOMER

42. MNXR63788_i, EC 2.3.1.41
   H(+) + a palmitoyl-[acp] + malonyl-CoA ⇌ a 3-oxo-stearoyl-[acp] + CoA + CO(2)  (intracellular)
   Genes: MetaCyc_GCNS_1050_MONOMER

43. RXN3O-1803
   a palmitoyl-[acp] + a malonyl-[acp] ⇌ a 3-oxo-stearoyl-[acp] + CO(2) + holo-[acyl-carrier protein]  (intracellular)

44. MNXR23932_i, EC 1.1.1.100
   H(+) + a 3-oxo-stearoyl-[acp] + NADPH ⇌ a (R)-3-hydroxystearoyl-[acp] + NADP(+)  (intracellular)

45. squalene synthase (MNXR55919_i), EC 2.5.1.21
   H(+) + 2 Farnesyl diphosphate + NADPH ⇌ 2 diphosphate(3-) + squalene + NADP(+)  (intracellular)
   Genes: HBOR_RS10140 [Hbor_21020] or MetaCyc_GCNS_2101_MONOMER

46. MNXR63284_i, EC 1.1.1.36
   H(+) + NADPH + acetoacetyl-CoA ⇌ (R)-3-hydroxybutanoyl-CoA(4-) + NADP(+)  (intracellular)
   Genes: MetaCyc_GCNS_3001_MONOMER

47. MNXR5632_i, EC 1.1.1.-, 1.1.1.42
   H(+) + oxalatosuccinate(3-) + NADPH ⇌ D-threo-isocitrate(3-) + NADP(+)  (intracellular)
   Genes: MetaCyc_GCNS_992_MONOMER

48. MNXR3069_i, EC 1.1.1.42
   D-threo-isocitrate(3-) + NADP(+) ⇌ CO(2) + 2-oxoglutarate + NADPH  (intracellular)
   Genes: MetaCyc_GCNS_992_MONOMER

49. MNXR61606_i, EC 2.6.1.57
   2-oxoglutarate + aromatic amino acid ⇌ L-glutamate + an aromatic oxo-acid  (intracellular)
   Genes: MetaCyc_GCNS_3527_MONOMER or MetaCyc_GCNS_1512_MONOMER or MetaCyc_GCNS_1614_MONOMER

50. L-glutamate:ferredoxin oxidoreductase (deaminating) (MNXR61343_i), EC 1.4.7.1
   3 H(+) + NH4(+) + 2 reduced ferredoxin + 2-oxoglutarate ⇌ 2 oxidized ferredoxin + H2O + L-glutamate  (intracellular)
   Genes: MetaCyc_GCNS_2350_MONOMER

51. aldehyde:ferredoxin oxidoreductase (MNXR57133_i), EC 1.2.7.5
   3 H(+) + 2 reduced ferredoxin + fatty acid anion ⇌ 2 oxidized ferredoxin + H2O + aldehyde  (intracellular)
   Genes: MetaCyc_GCNS_3104_MONOMER or MetaCyc_GCNS_624_MONOMER or MetaCyc_GCNS_2605_MONOMER

52. MNXR61479_i, EC 1.2.7.2
   CO(2) + reduced ferredoxin + propanoyl-CoA ⇌ CoA + 2-oxobutanoate + oxidized ferredoxin  (intracellular)
   Genes: MetaCyc_GCNS_1919_MONOMER or MetaCyc_GCNS_2332_MONOMER

53. RXN-14033
   alpha-aminobutyric acid + H2O ⇌ 2-oxobutanoate + NH4(+) + 2 H(+)  (intracellular)
   Genes: MetaCyc_GCNS_1217_MONOMER

54. MNXR5580_i, EC 4.4.1.1
   NH4(+) + 2-oxobutanoate ⇌ L-homoserine zwitterion  (intracellular)
   Genes: MetaCyc_GCNS_1217_MONOMER

55. RXN-14049
   L-homoserine zwitterion ⇌ H(+) + 2-aminobut-2-enoate: C4H6NO2 + H2O  (intracellular)
   Genes: MetaCyc_GCNS_1217_MONOMER

56. RXN-14048
   L-cystathionine dizwitterion ⇌ H(+) + 2-aminobut-2-enoate: C4H6NO2 + L-cysteine zwitterion  (intracellular)
   Genes: MetaCyc_GCNS_1217_MONOMER

57. MNXR24160_i, EC 2.8.1.7
   L-cysteine zwitterion + an L-cysteine desulfurase ⇌ L-alanine zwitterion + an [L-cysteine desulfurase]-S-sulfanyl-L-cysteine  (intracellular)
   Genes: MetaCyc_GCNS_3444_MONOMER or MetaCyc_GCNS_114_MONOMER

58. MNXR49618_i
   an L-cysteine desulfurase + S-sulfanyl-[acceptor] ⇌ an [L-cysteine desulfurase]-S-sulfanyl-L-cysteine + a sulfur acceptor  (intracellular)
   Genes: MetaCyc_GCNS_3444_MONOMER or MetaCyc_GCNS_114_MONOMER

59. MNXR62633_i, EC 2.8.1.7
   H(+) + L-cysteine zwitterion + a sulfur acceptor ⇌ L-alanine zwitterion + S-sulfanyl-[acceptor]  (intracellular)
   Genes: MetaCyc_GCNS_3444_MONOMER or MetaCyc_GCNS_114_MONOMER

60. MNXR49040_i, EC 2.8.1.6
   H(+) + biotin + 2 5'-deoxyadenosine + 2 L-methionine zwitterion + an unsulfurated sulfur acceptor ⇌ dethiobiotin(1-) + 2 S-adenosyl-L-methionine + S-sulfanyl-[acceptor]  (intracellular)
   Genes: MetaCyc_GCNS_3274_MONOMER

61. MNXR6043_i, EC 2.1.1.107
   S-adenosyl-L-homocysteine + precorrin-2(7-) ⇌ S-adenosyl-L-methionine + precorrin-1(8-)  (intracellular)
   Genes: MetaCyc_GCNS_144_MONOMER

62. S-adenosyl-L-methionine:uroporphyrinogen-III C-methyltransferase (MNXR5475_i), EC 2.1.1.107
   H(+) + S-adenosyl-L-homocysteine + precorrin-1(8-) ⇌ S-adenosyl-L-methionine + uroporphyrinogen III(8-)  (intracellular)
   Genes: MetaCyc_GCNS_727_MONOMER or MetaCyc_GCNS_144_MONOMER

63. MNXR5286_i, EC 2.1.1.107
   H(+) + 2 S-adenosyl-L-homocysteine + precorrin-2(7-) ⇌ 2 S-adenosyl-L-methionine + uroporphyrinogen III(8-)  (intracellular)
   Genes: MetaCyc_GCNS_144_MONOMER

64. MNXR23710_i, EC 2.1.1.163
   H(+) + S-adenosyl-L-homocysteine + menaquinol-6 ⇌ S-adenosyl-L-methionine + demethylmenaquinol-6  (intracellular)
   Genes: MetaCyc_GCNS_3637_MONOMER

65. MNXR52141_i, EC 2.1.1.-, 2.1.1.163
   S-adenosyl-L-homocysteine + a menaquinone ⇌ a demethylmenaquinone + S-adenosyl-L-methionine  (intracellular)
   Genes: MetaCyc_GCNS_3637_MONOMER

66. MNXR23773_i, EC 2.1.1.163
   H(+) + menaquinol-10 + S-adenosyl-L-homocysteine ⇌ S-adenosyl-L-methionine + demethylmenaquinol-10  (intracellular)
   Genes: MetaCyc_GCNS_3637_MONOMER

67. MNXR62488_i, EC 2.1.1.163
   H(+) + menaquinol-7 + S-adenosyl-L-homocysteine ⇌ S-adenosyl-L-methionine + demethylmenaquinol-7  (intracellular)
   Genes: MetaCyc_GCNS_3637_MONOMER

68. MNXR63708_i, EC 2.5.1.74
   H(+) + all-trans-Heptaprenyl diphosphate + 1,4-dihydroxy-2-naphthoate ⇌ diphosphate(3-) + CO(2) + demethylmenaquinol-7  (intracellular)
   Genes: MetaCyc_GCNS_1768_MONOMER

69. MNXR37413_i, EC 2.3.1.41
   a 3-oxo-pimelyl-[acp] methyl ester + CO(2) + holo-[acyl-carrier protein] ⇌ a glutaryl-[acp] methyl ester + a malonyl-[acp]  (intracellular)
   Genes: MetaCyc_GCNS_1050_MONOMER

70. MNXR64084_i, EC 2.3.1.41
   a cis-delta15-C34:1-[acp] + a malonyl-[acp] ⇌ a cis-delta17-3-oxo-C36:1-[acp] + CO(2) + holo-[acyl-carrier protein]  (intracellular)
   Genes: MetaCyc_GCNS_1050_MONOMER

71. MNXR64086_i, EC 1.1.1.100
   H(+) + a cis-delta17-3-oxo-C36:1-[acp] + NADPH ⇌ a cis-delta17-3-hydroxyC36:1-[acp] + NADP(+)  (intracellular)

72. MNXR24381_i, EC 1.3.1.-
   a (1'-hydroxy-3',5'-dioxo-2'-(3''-oxobutanoyl)cyclohexyl)-3,5-dioxohexanethioate-[PKS-acp] + NADPH ⇌ a (1',5'-dihydroxy-3'-oxo-2'-(3''-oxobutanoyl)cyclohexyl)-3,5-dioxohexanethioate-[PKS-acp] + NADP(+)  (intracellular)
   Genes: MetaCyc_GCNS_951_MONOMER or MetaCyc_GCNS_2336_MONOMER

73. RXN-14014
   (S)-2,3,4,5-tetrahydrodipicolinate(2-) + NADP(+) + H2O ⇌ (4S)-4-hydroxy-2,3,4,5-tetrahydro-(2S)-dipicolinate + NADPH + H(+)  (intracellular)
   Genes: MetaCyc_GCNS_2288_MONOMER

74. NADPH2:quinone oxidoreductase (MNXR35716_i), EC 1.6.5.5
   a quinone + NADPH ⇌ NADP(+) + semiquinone  (intracellular)
   Genes: MetaCyc_GCNS_3963_MONOMER or MetaCyc_GCNS_3768_MONOMER or MetaCyc_GCNS_931_MONOMER or MetaCyc_GCNS_1052_MONOMER or MetaCyc_GCNS_1099_MONOMER or MetaCyc_GCNS_2227_MONOMER

75. MNXR61626_i, EC 1.1.1.157
   H(+) + NADPH + acetoacetyl-CoA ⇌ (S)-3-hydroxybutanoyl-CoA(4-) + NADP(+)  (intracellular)
   Genes: MetaCyc_GCNS_1794_MONOMER

76. MNXR62429_i, EC 1.1.1.35
   H(+) + NADH(2-) + acetoacetyl-CoA ⇌ (S)-3-hydroxybutanoyl-CoA(4-) + NAD(+)  (intracellular)
   Genes: MetaCyc_GCNS_3546_MONOMER

77. L-Histidinol:NAD+ oxidoreductase (MNXR2968_i), EC 1.1.1.23
   3 H(+) + 2 NADH(2-) + L-histidine zwitterion ⇌ L-histidinol(1+) + H2O + 2 NAD(+)  (intracellular)
   Genes: MetaCyc_GCNS_1131_MONOMER

78. MNXR61444_i, EC 1.1.1.211, 1.1.1.35
   H(+) + NADH(2-) + 3-oxo-fatty acyl-CoA(4-) ⇌ a (3S)-3-hydroxyacyl-CoA + NAD(+)  (intracellular)
   Genes: MetaCyc_GCNS_3546_MONOMER or MetaCyc_GCNS_3830_MONOMER or MetaCyc_GCNS_1293_MONOMER

79. MNXR20333_i, EC 4.2.1.17, 4.2.1.74
   H2O + a trans-2-enoyl-CoA ⇌ a (3S)-3-hydroxyacyl-CoA  (intracellular)
   Genes: MetaCyc_GCNS_3813_MONOMER or MetaCyc_GCNS_3618_MONOMER or MetaCyc_GCNS_487_MONOMER or MetaCyc_GCNS_3831_MONOMER or MetaCyc_GCNS_1770_MONOMER or MetaCyc_GCNS_1847_MONOMER

80. Dihydrolipoamide:NAD+ oxidoreductase (MNXR55548_i), EC 1.8.1.4
   H(+) + NADH(2-) + lipoamide ⇌ (R)-dihydrolipoamide + NAD(+)  (intracellular)
   Genes: MetaCyc_GCNS_3784_MONOMER or MetaCyc_GCNS_294_MONOMER

81. MNXR61473_i, EC 1.8.1.4
   H(+) + NADH(2-) + a [lipoyl-carrier protein] N6-lipoyl-L-lysine ⇌ a [lipoyl-carrier protein] N6-dihydrolipoyl-L-lysine + NAD(+)  (intracellular)
   Genes: MetaCyc_GCNS_3784_MONOMER or MetaCyc_GCNS_294_MONOMER

82. MNXR23378_i, EC 1.8.1.4
   H(+) + NADH(2-) + a [glycine-cleavage complex H protein] N6-lipoyl-L-lysine ⇌ a [glycine-cleavage complex H protein] N6-dihydrolipoyl-L-lysine + NAD(+)  (intracellular)

83. MNXR20390_i, EC 2.1.2.10
   a [glycine-cleavage complex H protein] N6-aminomethyldihydrolipoyl-L-lysine + (6S)-5,6,7,8-tetrahydrofolate ⇌ a [glycine-cleavage complex H protein] N6-dihydrolipoyl-L-lysine + NH4(+) + (6R)-5,10-methylenetetrahydrofolate  (intracellular)
   Genes: MetaCyc_GCNS_3777_MONOMER or MetaCyc_GCNS_838_MONOMER or MetaCyc_GCNS_2793_MONOMER

84. MNXR37222_i, EC 2.5.1.61
   4 H(+) + H2O + 4 porphobilinogen(1-) ⇌ 4 H(+) + 4 NH4(+) + hydroxymethylbilane  (intracellular)
   Genes: MetaCyc_GCNS_143_MONOMER

85. MNXR32575_i, EC 4.2.1.75
   H2O + uroporphyrinogen III(8-) ⇌ hydroxymethylbilane  (intracellular)
   Genes: MetaCyc_GCNS_145_MONOMER

86. Monocarboxylic acid amide amidohydrolase (MNXR35946_i), EC 3.5.1.4
   H2O + monocarboxylic acid amide ⇌ H(+) + NH4(+) + fatty acid anion  (intracellular)
   Genes: MetaCyc_GCNS_3694_MONOMER or MetaCyc_GCNS_2262_MONOMER

87. Acyl-CoA hydrolase (MNXR10704_i), EC 3.1.2.18, 3.1.2.19, 3.1.2.20
   H2O + acyl-CoA ⇌ H(+) + CoA + fatty acid anion  (intracellular)
   Genes: MetaCyc_GCNS_216_MONOMER or MetaCyc_GCNS_831_MONOMER

88. MNXR63220_i, EC 1.2.1.3
   H2O + fatty aldehyde + NAD(+) ⇌ H(+) + NADH(2-) + fatty acid anion  (intracellular)
   Genes: MetaCyc_GCNS_3611_MONOMER or MetaCyc_GCNS_3529_MONOMER or MetaCyc_GCNS_3549_MONOMER or MetaCyc_GCNS_956_MONOMER or MetaCyc_GCNS_2053_MONOMER

89. Acyl phosphate phosphohydrolase (MNXR6741_i), EC 3.6.1.7
   H(+) + fatty acid anion + phosphate ⇌ acyl monophosphate + H2O  (intracellular)
   Genes: MetaCyc_GCNS_1830_MONOMER

90. MNXR22918_i, EC 1.8.1.4
   H(+) + NADH(2-) + an [apo BCAA dehydrogenase E2 protein] N6-lipoyl-L-lysine ⇌ an [apo BCAA dehydrogenase E2 protein] N6-dihydrolipoyl-L-lysine + NAD(+)  (intracellular)

91. MNXR37192_i, EC 2.3.1.168
   2-methylbutanoyl-CoA + an [apo BCAA dehydrogenase E2 protein] N6-dihydrolipoyl-L-lysine ⇌ [lipoamide acyltransferase] N6-S-[2-methylbutanoyl]dihydrolipoyl-L-lysine + CoA  (intracellular)

92. MNXR20554_i, EC 1.2.4.4
   (S)-3-methyl-2-oxovalerate + an [apo BCAA dehydrogenase E2 protein] N6-lipoyl-L-lysine ⇌ [lipoamide acyltransferase] N6-S-[2-methylbutanoyl]dihydrolipoyl-L-lysine + CO(2)  (intracellular)

93. MNXR37315_i, EC 2.3.1.41
   a 3-oxo-cis-Δ7-tetradecenoyl-[acp] + CO(2) + holo-[acyl-carrier protein] ⇌ a cis-Δ5-dodecenoyl-[acp] + a malonyl-[acp]  (intracellular)
   Genes: MetaCyc_GCNS_1050_MONOMER

94. MNXR64009_i, EC 2.3.1.41
   a cis-delta17-C36:1-[acp] + a malonyl-[acp] ⇌ a cis-delta19-3-oxo-C38:1-[acp] + CO(2) + holo-[acyl-carrier protein]  (intracellular)
   Genes: MetaCyc_GCNS_1050_MONOMER

95. MNXR64012_i, EC 1.1.1.100
   H(+) + a cis-delta19-3-oxo-C38:1-[acp] + NADPH ⇌ a cis-delta19-3-hydroxyC38:1-[acp] + NADP(+)  (intracellular)

96. MNXR49847_i, EC 1.6.5.10
   H(+) + an electron-transfer-related quinone + NADPH ⇌ NADP(+) + an electron-transfer-related quinol  (intracellular)
   Genes: MetaCyc_GCNS_3963_MONOMER or MetaCyc_GCNS_3768_MONOMER or MetaCyc_GCNS_931_MONOMER or MetaCyc_GCNS_1052_MONOMER or MetaCyc_GCNS_1099_MONOMER or MetaCyc_GCNS_2227_MONOMER

97. MNXR49865_i, EC 1.1.5.3
   glycerone phosphate + an electron-transfer-related quinol ⇌ an electron-transfer-related quinone + sn-glycerol 3-phosphate(2-)  (intracellular)
   Genes: MetaCyc_GCNS_1683_MONOMER

98. MNXR55516_i, EC 1.1.5.3, 1.1.99.5
   Ubiquinone-8 + sn-glycerol 3-phosphate(2-) ⇌ ubiquinol-8 + glycerone phosphate  (intracellular)
   Genes: MetaCyc_GCNS_1683_MONOMER

99. MNXR20684_i
   H(+) + 2 H2O + hydrogen peroxide + quinolinate(2-) + phosphate ⇌ dioxygen + L-aspartate(1-) + glycerone phosphate  (intracellular)
   Genes: MetaCyc_GCNS_1002_MONOMER

100. MNXR20784_i, EC 6.3.4.5
   H(+) + canavaninosuccinate + diphosphate(3-) + AMP ⇌ O-ureidohomoserine + ATP + L-aspartate(1-)  (intracellular)
   Genes: MetaCyc_GCNS_170_MONOMER

101. alkane,reduced-flavoprotein:oxygen oxidoreductase (RH-hydroxylating) (MNXR59606_i), EC 1.14.14.1
   H2O + an oxidized flavoprotein + a primary alcohol ⇌ a reduced flavoprotein + A + dioxygen  (intracellular)
   Genes: MetaCyc_GCNS_3401_MONOMER or MetaCyc_GCNS_3186_MONOMER or MetaCyc_GCNS_182_MONOMER or MetaCyc_GCNS_1670_MONOMER

102. MNXR61914_i, EC 1.9.3.1
   2 H2O + 4 ferricytochrome c ⇌ 4 a reduced c-type cytochrome + dioxygen  (intracellular)
   Genes: MetaCyc_GCNS_1572_MONOMER or MetaCyc_GCNS_2191_MONOMER or MetaCyc_GCNS_2319_MONOMER

103. MNXR62050_i, EC 1.7.2.5
   H2O + 2 ferricytochrome c + dinitrogen oxide ⇌ 2 H(+) + 2 a reduced c-type cytochrome + 2 nitric oxide  (intracellular)
   Genes: MetaCyc_GCNS_3429_MONOMER

104. MNXR62554_i, EC 1.7.2.4
   H2O + 2 ferricytochrome c + dinitrogen ⇌ 2 H(+) + 2 a reduced c-type cytochrome + dinitrogen oxide  (intracellular)
   Genes: MetaCyc_GCNS_3042_MONOMER

105. MNXR63083_i, EC 1.7.2.-
   3 H(+) + a reduced c-type cytochrome + nitric oxide ⇌ ferricytochrome c + hydroxylamine  (intracellular)

106. MNXR62051_i, EC 1.7.2.1
   H2O + nitric oxide + ferricytochrome c ⇌ 2 H(+) + nitrite + a reduced c-type cytochrome  (intracellular)

107. MNXR62049_i, EC 1.9.6.1
   nitrite + ferricytochrome ⇌ nitrate + ferrocytochrome  (intracellular)
   Genes: MetaCyc_GCNS_3503_MONOMER or MetaCyc_GCNS_3504_MONOMER

108. MNXR52426_i, EC 1.7.5.1
   2 H(+) + nitrite + H2O + a menaquinone ⇌ 2 H(+) + nitrate + a menaquinol  (intracellular)
   Genes: MetaCyc_GCNS_3503_MONOMER or MetaCyc_GCNS_3504_MONOMER

109. MNXR62553_i, EC 1.7.5.2
   H2O + dinitrogen oxide + a menaquinone ⇌ 2 nitric oxide + a menaquinol  (intracellular)
   Genes: MetaCyc_GCNS_3429_MONOMER

110. MNXR52112_i, EC 1.3.5.4
   succinate(2-) + a menaquinone ⇌ a menaquinol + fumarate(2-)  (intracellular)
   Genes: MetaCyc_GCNS_1286_MONOMER

111. succinate:acceptor oxidoreductase (MNXR56677_i), EC 1.3.99.1
   AH2 + fumarate(2-) ⇌ succinate(2-) + an oxidized electron acceptor  (intracellular)
   Genes: HBOR_RS06215 [Hbor_12870] or HBOR_RS06220 [Hbor_12880] or HBOR_RS06225 [Hbor_12890] or sdhC [Hbor_12900]

112. MNXR63676_i
   AH2 + benzoylsuccinyl-CoA ⇌ 2-carboxymethyl-3-hydroxyphenylpropionyl-CoA + an oxidized electron acceptor  (intracellular)
   Genes: MetaCyc_GCNS_3546_MONOMER

113. MNXR62596_i, EC 1.3.99.-
   AH2 + lycopene ⇌ an oxidized electron acceptor + neurosporene  (intracellular)
   Genes: MetaCyc_GCNS_1064_MONOMER

114. MNXR63433_i, EC 1.3.99.-
   AH2 + neurosporene ⇌ all-trans-zeta-carotene + an oxidized electron acceptor  (intracellular)
   Genes: MetaCyc_GCNS_1064_MONOMER

115. 15-cis-phytoene:acceptor oxidoreductase (lycopene-forming) (MNXR61216_i), EC 1.3.99.31
   4 AH2 + lycopene ⇌ 15-cis-phytoene + 4 an oxidized electron acceptor  (intracellular)
   Genes: MetaCyc_GCNS_1064_MONOMER

116. MNXR62927_i, EC 2.5.1.32
   2 trans,trans,cis-Geranylgeranyl diphosphate ⇌ 2 diphosphate(3-) + 15-cis-phytoene  (intracellular)
   Genes: MetaCyc_GCNS_1067_MONOMER

117. MNXR20777_i, EC 6.5.1.4
   diphosphate(3-) + Cyclic-Phosphate-Terminated-RNAs + AMP ⇌ 3-Prime-Phosphate-Terminated-RNAs + ATP  (intracellular)
   Genes: MetaCyc_GCNS_2767_MONOMER

118. MNXR63715_i, EC 2.5.1.39
   4-hydroxybenzoate + all-trans-Heptaprenyl diphosphate ⇌ diphosphate(3-) + 3-heptaprenyl-4-hydroxybenzoate  (intracellular)
   Genes: MetaCyc_GCNS_3399_MONOMER or MetaCyc_GCNS_1661_MONOMER

119. MNXR56197_i, EC 2.5.1.39
   H(+) + diphosphate(3-) + 3-decaprenyl-4-hydroxybenzoate ⇌ 4-hydroxybenzoate + all-trans-decaprenyl diphosphate  (intracellular)
   Genes: MetaCyc_GCNS_3399_MONOMER or MetaCyc_GCNS_1661_MONOMER

120. MNXR21421_i, EC 2.5.1.39
   4-hydroxybenzoate + a polyisoprenyl diphosphate ⇌ diphosphate(3-) + a 4-hydroxy-3-polyprenylbenzoate  (intracellular)
   Genes: MetaCyc_GCNS_3399_MONOMER or MetaCyc_GCNS_1661_MONOMER

121. MNXR24114_i, EC 2.7.7.63
   H(+) + an apo glycine-cleavage complex H protein + lipoate + ATP ⇌ diphosphate(3-) + AMP + a [glycine-cleavage complex H protein] N6-lipoyl-L-lysine  (intracellular)
   Genes: MetaCyc_GCNS_397_MONOMER or MetaCyc_GCNS_2634_MONOMER